Terpenoid backbone biosynthesis in Escherichia coli KTE222
Subsystem of AGORA2 Escherichia coli KTE222, a genome-scale metabolic model of Escherichia coli KTE222, version 2.01. It holds 20 reactions and 16 genes.

reaction | equation | compartment | EC | gene rule | PMID
DXPS: 1-deoxy-D-xylulose 5-phosphate synthase | Glyceraldehyde 3-phosphate + proton + Pyruvate → Carbon dioxide + 1-deoxy-D-xylulose 5-phosphate | cytosol | 4.1.3.37 | 1181768.3.2374.peg | -
DXPRIr: 1-deoxy-D-xylulose reductoisomerase, reversible | 1-deoxy-D-xylulose 5-phosphate + proton + Nicotinamide adenine dinucleotide phosphate - reduced ⇌ 2-C-methyl-D-erythritol 4-phosphate + Nicotinamide adenine dinucleotide phosphate | cytosol | 1.1.1.267 | A17I_RS12400 or WP_000811917.1 | -
MEPCT: 2-C-methyl-D-erythritol 4-phosphate cytidylyltransferase | 2-C-methyl-D-erythritol 4-phosphate + CTP + proton → 4-(cytidine 5-diphospho)-2-C-methyl-D-erythritol + Diphosphate | cytosol | 2.7.7.60 | A17I_RS21760 or WP_000246138.1 | -
CDPMEK: 4-(cytidine 5-diphospho)-2-C-methyl-D-erythritol kinase | 4-(cytidine 5-diphospho)-2-C-methyl-D-erythritol + ATP → 2-phospho-4-(cytidine 5-diphospho)-2-C-methyl-D-erythritol + ADP + proton | cytosol | 2.7.1.148 | A17I_RS07510 | -
MECDPS: 2-C-methyl-D-erythritol 2,4-cyclodiphosphate synthase | 2-phospho-4-(cytidine 5-diphospho)-2-C-methyl-D-erythritol → 2-C-methyl-D-erythritol 2,4-cyclodiphosphate + CMP | cytosol | 4.6.1.12 | A17I_RS21765 or WP_001219242.1 | -
MECDPDH2: 2C-methyl-D-erythritol 2,4 cyclodiphosphate dehydratase | 2-C-methyl-D-erythritol 2,4-cyclodiphosphate + Nicotinamide adenine dinucleotide - reduced → 1-hydroxy-2-methyl-2-(E)-butenyl 4-diphosphate + Water + Nicotinamide adenine dinucleotide | cytosol | 1.17.7.1 | A17I_RS00790 | -
DMPPS: 1-hydroxy-2-methyl-2-(E)-butenyl 4-diphosphate reductase (dmpp) | 1-hydroxy-2-methyl-2-(E)-butenyl 4-diphosphate + proton + Nicotinamide adenine dinucleotide - reduced → Dimethylallyl diphosphate + Water + Nicotinamide adenine dinucleotide | cytosol | 1.17.1.2 | WP_001166404.1 or A17I_RS13090 | -
DMADPMAT: Dimethylallyl-diphosphate:aspulvinone-E dimethylallyltransferase | Aspulvinone E + 2 Dimethylallyl diphosphate ⇌ Aspulvinone H + 2 Diphosphate | cytosol | - | A17I_RS15215 | -
DMPPS2r: 4-hydroxy-3-methylbut-2-enyl diphosphate reductase (NADP), reversible | 1-hydroxy-2-methyl-2-(E)-butenyl 4-diphosphate + proton + Nicotinamide adenine dinucleotide phosphate - reduced ⇌ Dimethylallyl diphosphate + Water + Nicotinamide adenine dinucleotide phosphate | cytosol | 1.17.1.2 | WP_001166404.1 or A17I_RS13090 | -
LCNGDMAT: dimethylallyl-diphosphate:leachianone-G 2-dimethylallyltransferase | Dimethylallyl diphosphate + Leachianone G ⇌ Diphosphate + Sophoraflavanone G | cytosol | - | A17I_RS14560 | -
NGNDMAT: dimethylallyl-diphosphate:naringenin 8-dimethylallyltransferase | Dimethylallyl diphosphate + Naringenin ⇌ Flavaprenin + Diphosphate | cytosol | - | A17I_RS15810 | -
IPDPS: 1-hydroxy-2-methyl-2-(E)-butenyl 4-diphosphate reductase (ipdp) | 1-hydroxy-2-methyl-2-(E)-butenyl 4-diphosphate + proton + Nicotinamide adenine dinucleotide - reduced → Water + Isopentenyl diphosphate + Nicotinamide adenine dinucleotide | cytosol | 1.17.1.2 | A17I_RS13090 or WP_001166404.1 | -
GGTT: geranylgeranyltranstransferase | 2-trans,6-trans,10-trans-geranylgeranyl diphosphate(3-) + Isopentenyl diphosphate → all-trans-Pentaprenyl diphosphate + Diphosphate | cytosol | 2.5.1.81 | A17I_RS19410 | -
PPTT: trans-pentaprenyltranstransferase | Isopentenyl diphosphate + all-trans-Pentaprenyl diphosphate → all-trans-Hexaprenyl diphosphate + Diphosphate | cytosol | 2.5.1.90 | A17I_RS19410 | -
HEXTT: trans-hexaprenyltranstransferase | all-trans-Hexaprenyl diphosphate + Isopentenyl diphosphate → all-trans-Heptaprenyl diphosphate + Diphosphate | cytosol | 2.5.1.30 | A17I_RS19410 | -
HETT: all-trans-Heptaprenyltransferase | all-trans-Heptaprenyl diphosphate + Isopentenyl diphosphate → all-trans-Octaprenyl diphosphate + Diphosphate | cytosol | 2.5.1.90 | A17I_RS19410 | -
PREN: prenyl transferase | Farnesyl diphosphate + 4 Isopentenyl diphosphate → all-trans-Heptaprenyl diphosphate + 4 Diphosphate | cytosol | 2.5.1.30 | - | -
IPDPS2: isopentenyl-diphosphateNAD(P)+ oxidoreductase | 1-hydroxy-2-methyl-2-(E)-butenyl 4-diphosphate + proton + Nicotinamide adenine dinucleotide phosphate - reduced → Water + Isopentenyl diphosphate + Nicotinamide adenine dinucleotide phosphate | cytosol | 1.17.1.2 | A17I_RS13090 or WP_001166404.1 | -
PCYSOR: S-prenyl-L-cysteine:oxygen oxidoreductase | Water + O2 + Prenyl-L-cysteine → L-cysteine + Hydrogen peroxide + Prenal | cytosol | - | WP_001295196.1 | -
SDPNPT: solanesyl-diphosphate:4-hydroxybenzoate nonaprenyltransferase | 4-hydroxybenzoate + all-trans-Nonaprenyl diphosphate; solanesyl diphosphate ⇌ Nonaprenyl-4-hydroxybenzoate + Diphosphate | cytosol | - | A17I_RS15215 | -